TRUNC_050 (petemeng/metagenomics-best-practices): L-lysine biosynthesis II
Organism: an organism or community that the file does not name
3 reactions and 2 genes.

- Phosphate + NADP + L-Aspartate4-semialdehyde <=> H+ + NADPH + 4-Phospho-L-aspartate in the cytosol. L-Aspartate-4-semialdehyde:NADP+ oxidoreductase (phosphorylating) (EC 1.2.1.11), encoded by TRUNC_050__k141_21507_21. KEGG R02291; MetaNetX MNXR96039.
- H+ + NADH + (2S,4S)-4-Hydroxy-2,3,4,5-tetrahydrodipicolinate => H2O + NAD + tetrahydrodipicolinate in the cytosol. 2,3,4,5-Tetrahydrodipicolinate:NAD+ oxidoreductase (EC 1.17.1.8), encoded by TRUNC_050__k141_21507_96.
- H+ + NADPH + (2S,4S)-4-Hydroxy-2,3,4,5-tetrahydrodipicolinate => H2O + NADP + tetrahydrodipicolinate in the cytosol. 2,3,4,5-Tetrahydrodipicolinate:NADP+ oxidoreductase (EC 1.17.1.8), encoded by TRUNC_050__k141_21507_96.